One subsystem of Skeletal Muscle ['T3(81363)'] (ACabbia/tissueModels-distance), a genome-scale metabolic model of an organism or community that the file does not name: 9 reactions and 3 genes.
The model file names no subsystems; reactions are grouped by the subsystem or pathway that their identifiers have in BiGG, VMH, KEGG or MetaCyc, so a group may be only a fragment of its pathway.

- H2O + heparan sulfate, degradation product 3 => aldehydo-N-acetyl-D-glucosamine + heparan sulfate, degradation product 4 in the lysosome. alpha-N-acetylglucosaminidase, lysosomal, encoded by HGNC:7632.
- H2O + heparan sulfate, degradation product 8 => aldehydo-N-acetyl-D-glucosamine + heparan sulfate, degradation product 9 in the lysosome. alpha-N-acetylglucosaminidase, lysosomal, encoded by HGNC:7632.
- H2O + heparan sulfate, degradation product 9 => D-glucuronate + heparan sulfate, degradation product 10 in the lysosome. beta-glucuronidase, lysosomal, encoded by HGNC:4696.
- H2O + heparan sulfate, degradation product 14 => aldehydo-N-acetyl-D-glucosamine + heparan sulfate, degradation product 15 in the lysosome. alpha-N-acetylglucosaminidase, lysosomal, encoded by HGNC:7632.
- H2O + heparan sulfate, degradation product 20 => aldehydo-N-acetyl-D-glucosamine + IdoA2S-beta-1,4-GlcNAc(3S)-alpha-1,4-GlcA-beta-1,3-Gal-beta-1,3-Gal-beta-1,4-Xylose in the lysosome. alpha-N-acetylglucosaminidase, lysosomal, encoded by HGNC:7632.
- H2O + GlcNAc-GlcA-(Gal)2-Xyl => aldehydo-N-acetyl-D-glucosamine + GlcA-beta-1,3-Gal-beta-1,3-Gal-beta-1,4-Xylose in the lysosome. alpha-N-acetylglucosaminidase, lysosomal, encoded by HGNC:7632.
- H2O + heparan sulfate, free chain <=> H+ + heparan sulfate, degradation product 1 + sulfate in the lysosome. N-acetylglucosamine-6-sulfatase, lysosomal, encoded by HGNC:4422.
- H2O + heparan sulfate, degradation product 5 <=> H+ + heparan sulfate, degradation product 6 + sulfate in the lysosome. N-acetylglucosamine-6-sulfatase, lysosomal, encoded by HGNC:4422.
- H2O + heparan sulfate, degradation product 11 <=> H+ + heparan sulfate, degradation product 12 + sulfate in the lysosome. N-acetylglucosamine-6-sulfatase, lysosomal, encoded by HGNC:4422.

Genes: HGNC:4696, HGNC:7632, HGNC:4422

Subsystem: Heparan sulfate degradation